Styrene degradation in Escherichia coli (strain 'clone D i14')
Subsystem of Path2Models BMID000000142665, a genome-scale metabolic model of Escherichia coli (strain 'clone D i14'). It holds 2 reactions and 1 gene.
The model assigns no subsystems; reactions are grouped by the KEGG pathway of their KEGG reaction, so a group may be only a fragment of its pathway. Arrows are two-way because the pipeline did not curate directions.

1. 2-phenylacetamide amidohydrolase (MNXR706_i), EC 3.5.1.4
   H(+) + H2O + 2-phenylacetamide ⇌ H(+) + NH4(+) + phenylacetate  (intracellular)
   Genes: i14_2267

2. R05551 (MNXR55043_i), EC 3.5.1.4, 3.5.1.49
   H2O + acrylamide ⇌ acrylate + NH4(+)  (intracellular)
   Genes: i14_2267